Generated by homology with MetaCyc database (JunGeng/Microbiota-D3): 2'-deoxy-alpha-D-ribose 1-phosphate degradation
Organism: Streptococcus vestibularis ATCC 49124
3 reactions and 3 genes.

1. deoxyribose 1,5-phosphomutase;phosphodeoxyribomutase, EC 5.4.2.7
   2-deoxy-alpha-D-ribose 1-phosphate <-> DEOXY-RIBOSE-5P  (system)
   Genes: EL076_RS05245 [WP_003092904.1]

2. deoxyribose-phosphate aldolase, EC 4.1.2.4
   DEOXY-RIBOSE-5P <-> acetaldehyde + D-glyceraldehyde 3-phosphate  (system)
   Genes: WP_003097397.1

3. acetaldehyde dehydrogenase (acylating);acetaldehyde dehydrogenase (acetylating);acylating aldehyde dehydrogenase, EC 1.2.1.10
   acetaldehyde + CoA + NAD+ <-> acetyl-CoA + NADH + H+  (system)
   Genes: WP_003095860.1

Genes: WP_003097397.1, EL076_RS05245, WP_003095860.1